One subsystem of AGORA2 Escherichia coli 541 1, a genome-scale metabolic model of Escherichia coli 541 1, version 2.01: 8 reactions and 8 genes.

1. 2-Dehydro-3-deoxy-L-arabinonate hydro-lyase, EC 4.2.1.43
   2-Dehydro-3-deoxy-L-pentonate => 2,5-Dioxopentanoate + H2O  (cytosol)
   Genes: EC5411_RS04030 or WP_000048190.1

2. L-ascorbate 6-phosphate lactonase, EC 3.1.1.-
   L-ascorbate-6-phosphate + H2O => 3-keto-L-gulonate-6-phosphate + H+  (cytosol)
   Genes: EC5411_RS08350

3. galactarate dehydratase, EC 4.2.1.42
   D-Galactarate => 5-Dehydro-4-deoxy-D-glucarate + H2O  (cytosol)
   Genes: EC5411_RS18990

4. 5-dehydro-4-deoxyglucarate aldolase, EC 4.1.2.20
   5-Dehydro-4-deoxy-D-glucarate => 2-Hydroxy-3-oxopropanoate + Pyruvate  (cytosol)
   Genes: EC5411_RS19005

5. 2-dehydro-3-deoxyglucarate aldolase (EC 4.1.2.20)
   2-Hydroxy-3-oxopropanoate + Pyruvate <=> 2-Dehydro-3-deoxy-D-glucarate  (cytosol)
   Genes: EC5411_RS19005

6. glucarate dehydratase, EC 4.2.1.40
   D-glucarate(2-) => 5-Dehydro-4-deoxy-D-glucarate + H2O  (cytosol)
   Genes: WP_000098237.1 or EC5411_RS20765

7. D-glucarate hydro-lyase, EC 4.2.1.40
   D-glucarate(2-) => 2-Dehydro-3-deoxy-D-glucarate + H2O  (cytosol)
   Genes: EC5411_RS20765 or WP_000098237.1

8. L-Gulono-1,4-lactone lactonohydrolase
   L-gulono-1,4-lactone + H2O <=> L-gulonate + H+  (cytosol)
   Genes: WP_000635545.1

Subsystem: Ascorbate and aldarate metabolism